One subsystem of Stanieria-Cyanosphaera (paromita98/RECONSTRUCTION-OF-GENOME-SCALE-METABOLIC-MODEL), a genome-scale metabolic model of Stanieria cyanosphaera: 8 reactions and 1 gene.

- H+ + NADH + Glycerone-phosphate → NAD + Glycerol-3-phosphate in the cytosol. sn-Glycerol-3-phosphate:NAD+ 2-oxidoreductase (EC 1.1.1.8), encoded by NC_019748_1_3718543_3719454.
- Glycerol-3-phosphate + Menaquinone 7 → Glycerone-phosphate + mql7 in the cytosol. glycerol-3-phosphate dehydrogenase (menaquinone 7) (EC 1.1.5.3), no gene assigned.
- Glycerol-3-phosphate + Ubiquinone-8 → Glycerone-phosphate + Ubiquinol-8 in the cytosol. sn-glycerol 3-phosphate:ubiquinone-8 oxidoreductase (EC 1.1.5.3), no gene assigned.
- Glycerol-3-phosphate + Menaquinone 8 → Glycerone-phosphate + Menaquinol 8 in the cytosol. glycerol-3-phosphate dehydrogenase (menaquinone-8) (EC 1.1.5.3), no gene assigned.
- Glycerol-3-phosphate + 2-Demethylmenaquinone 8 → Glycerone-phosphate + 2-Demethylmenaquinol 8 in the cytosol. anaerobic glycerol-3-phosphate dehydrogenase (EC 1.1.5.3), no gene assigned.
- Glycerol-3-phosphate + methylmenaquinone 7 → Glycerone-phosphate + methymenaquinol 7 in the cytosol. glycerol-3-phosphate dehydrogenase (methylmenaquinone 7) (EC 1.1.5.3), no gene assigned.
- Glycerol-3-phosphate + Q → Glycerone-phosphate + QH2 in the cytosol. sn-glycerol 3-phosphate:ubiquinone oxidoreductase (EC 1.1.5.3), no gene assigned.
- Glycerol-3-phosphate + Chinone → Glycerone-phosphate + Quinol in the cytosol. sn-glycerol 3-phosphate:quinone oxidoreductase (EC 1.1.5.3), no gene assigned.

Subsystem: glycerol-3-phosphate shuttle